Glycine, serine, alanine, and threonine metabolism in Escherichia coli FRIK1997
Subsystem of AGORA2 Escherichia coli FRIK1997, a genome-scale metabolic model of Escherichia coli FRIK1997, version 2.01. It holds 21 reactions and 31 genes.

1. aspartate kinase, irreversible
   L-aspartate + ATP => 4-Phospho-L-aspartate + ADP  (cytosol)
   Genes: 1005480.3.128.peg or 1005480.3.5037.peg or 1005480.3.5121.peg

2. aspartate-semialdehyde dehydrogenase, EC 1.2.1.11
   L-Aspartate 4-semialdehyde + Nicotinamide adenine dinucleotide phosphate + hydrogenphosphate <=> 4-Phospho-L-aspartate + proton + Nicotinamide adenine dinucleotide phosphate - reduced  (cytosol)
   Genes: 1005480.3.4383_2.peg

3. choline dehydrogenase, EC 1.1.1.-, 1.1.1.1
   Choline + Nicotinamide adenine dinucleotide => betaine aldehyde + proton + Nicotinamide adenine dinucleotide - reduced  (cytosol)
   Genes: BC48_RS02590 or (BC48_RS28295 or BC48_RS09860 or BC48_RS02695 or BC48_RS11660)

4. betaine-aldehyde dehydrogenase, EC 1.2.1.8
   betaine aldehyde + Water + Nicotinamide adenine dinucleotide => glycine betaine + 2 proton + Nicotinamide adenine dinucleotide - reduced  (cytosol)
   Genes: BC48_RS02595

5. betaine-aldehyde dehydrogenase, EC 1.2.1.8
   betaine aldehyde + Water + Nicotinamide adenine dinucleotide phosphate => glycine betaine + 2 proton + Nicotinamide adenine dinucleotide phosphate - reduced  (cytosol)
   Genes: BC48_RS02595

6. homoserine dehydrogenase (NADH), EC 1.1.1.3
   L-homoserine + Nicotinamide adenine dinucleotide <=> L-Aspartate 4-semialdehyde + proton + Nicotinamide adenine dinucleotide - reduced  (cytosol)
   Genes: 1005480.3.128_1.peg or 1005480.3.5037_1.peg

7. homoserine dehydrogenase (NADPH), EC 1.1.1.3
   L-homoserine + Nicotinamide adenine dinucleotide phosphate <=> L-Aspartate 4-semialdehyde + proton + Nicotinamide adenine dinucleotide phosphate - reduced  (cytosol)
   Genes: 1005480.3.128.peg or 1005480.3.5037.peg

8. homoserine kinase, EC 2.7.1.39
   ATP + L-homoserine => ADP + proton + O-phosphonato-L-homoserine(2-)  (cytosol)
   Genes: 1005480.3.129_6.peg

9. Threonine Synthase, EC 4.2.3.1
   Water + O-phosphonato-L-homoserine(2-) => hydrogenphosphate + L-threonine  (cytosol)
   Genes: 1005480.3.130.peg

10. Threonine aldolase
   L-threonine => Acetaldehyde + Glycine  (cytosol)
   Genes: 1005480.3.1123.peg

11. glycine-cleavage complex, EC 1.4.4.2
   Glycine + proton + Lipoylprotein => S-Aminomethyldihydrolipoylprotein + Carbon dioxide  (cytosol)
   Genes: BC48_RS20655

12. glycine cleavage complex, EC 2.1.2.10
   S-Aminomethyldihydrolipoylprotein + 5,6,7,8-Tetrahydrofolate => Dihydrolipolprotein + 5,10-Methylenetetrahydrofolate + Ammonium  (cytosol)
   Genes: (BC48_RS20660 and BC48_RS20665) or (BC48_RS18520 or WP_001028610.1)

13. glycine-cleavage complex, EC 1.8.1.4
   Dihydrolipolprotein + Nicotinamide adenine dinucleotide => proton + Lipoylprotein + Nicotinamide adenine dinucleotide - reduced  (cytosol)
   Genes: BC48_RS01295 or (BC48_RS20660 and BC48_RS20655) or (unknown gene and BC48_RS20660 and unknown gene)

14. Glycine Hydroxymethyltransferase, Reversible, EC 2.1.2.1
   L-serine + 5,6,7,8-Tetrahydrofolate <=> Glycine + Water + 5,10-Methylenetetrahydrofolate  (cytosol)
   Genes: 1005480.3.3482.peg

15. glycine C-acetyltransferase, EC 2.3.1.29
   Acetyl-CoA + Glycine <=> L-2-amino-3-oxobutanoic acid + Coenzyme A  (cytosol)
   Genes: 1005480.3.4628_4.peg

16. L-threonine dehydrogenase, EC 1.1.1.103
   Nicotinamide adenine dinucleotide + L-threonine => L-2-amino-3-oxobutanoic acid + proton + Nicotinamide adenine dinucleotide - reduced  (cytosol)
   Genes: 1005480.3.4627.peg

17. L-Threonine Deaminase, EC 4.3.1.19
   L-threonine => 2-Oxobutanoate + Ammonium  (cytosol)
   Genes: 1005480.3.4085_2.peg or 1005480.3.4853_3.peg

18. O-carbamoyl-L-serine ammonia-lyase (decarboxylating; pyruvate-forming)
   Water + proton + O-Carbamoyl-L-serine <=> Carbon dioxide + 2 Ammonium + Pyruvate  (cytosol)
   Genes: WP_000626399.1

19. Phosphoserine Transaminase, EC 2.6.1.52
   3-phosphonatooxypyruvate(3-) + L-glutamate => 2-Oxoglutarate + O-Phospho-L-serine  (cytosol)
   Genes: 1005480.3.1168_2.peg

20. Phosphoserine Phosphatase (L-Serine), EC 3.1.3.3
   Water + O-Phospho-L-serine => hydrogenphosphate + L-serine  (cytosol)
   Genes: 1005480.3.111_4.peg

21. d_Serine deaminase, EC 4.3.1.18
   D-serine => Ammonium + Pyruvate  (cytosol)
   Genes: WP_000426437.1 or BC48_RS17875